One subsystem of AGORA2 Cutibacterium acnes HL053PA2, a genome-scale metabolic model of Cutibacterium acnes HL053PA2, version 2.01: 18 reactions and 5 genes.

reaction | equation | compartment | EC | gene rule | PMID
Hydrolysis of L-alanyl-L-aspartate | L-alanyl-L-aspartate + Water <-> L-alanine + L-aspartate | cytosol | 3.4.11.23 | (HMPREF9565_RS01420 or HMPREF9565_RS00355) or HMPREF9565_RS01565 or (HMPREF9565_RS09190 or HMPREF9565_RS09195) or (HMPREF9565_RS09190 or HMPREF9565_RS09195) | -
Hydrolysis of L-alanyl-L-glutamine | L-alanyl-L-glutamine + Water <-> L-alanine + L-glutamine | cytosol | 3.4.11.23 | (HMPREF9565_RS01420 or HMPREF9565_RS00355) or HMPREF9565_RS01565 or (HMPREF9565_RS09195 or HMPREF9565_RS09190) or (HMPREF9565_RS09190 or HMPREF9565_RS09195) | -
Hydrolysis of L-alanyl-L-glutamate | L-alanyl-L-glutamate + Water <-> L-alanine + L-glutamate | cytosol | 3.4.11.23 | (HMPREF9565_RS01420 or HMPREF9565_RS00355) or HMPREF9565_RS01565 or (HMPREF9565_RS09195 or HMPREF9565_RS09190) or (HMPREF9565_RS09190 or HMPREF9565_RS09195) | -
Hydrolysis of L-alanylglycine | L-alanylglycine + Water <-> L-alanine + Glycine | cytosol | 3.4.11.23 | (HMPREF9565_RS00355 or HMPREF9565_RS01420) or HMPREF9565_RS01565 or (HMPREF9565_RS09190 or HMPREF9565_RS09195) or (HMPREF9565_RS09190 or HMPREF9565_RS09195) | -
Hydrolysis of L-alanyl-L-histidine | L-alanyl-L-histidine + Water <-> L-alanine + L-histidine | cytosol | 3.4.11.23 | (HMPREF9565_RS01420 or HMPREF9565_RS00355) or HMPREF9565_RS01565 or (HMPREF9565_RS09190 or HMPREF9565_RS09195) or (HMPREF9565_RS09190 or HMPREF9565_RS09195) | -
Hydrolysis of L-alanyl-L-leucine | L-alanyl-L-leucine + Water <-> L-alanine + L-leucine | cytosol | 3.4.11.23 | (HMPREF9565_RS01420 or HMPREF9565_RS00355) or HMPREF9565_RS01565 or (HMPREF9565_RS09190 or HMPREF9565_RS09195) or (HMPREF9565_RS09195 or HMPREF9565_RS09190) | -
Hydrolysis of L-alanyl-L-threonine | L-alanyl-L-threonine + Water <-> L-alanine + L-threonine | cytosol | 3.4.11.23 | (HMPREF9565_RS01420 or HMPREF9565_RS00355) or HMPREF9565_RS01565 or (HMPREF9565_RS09190 or HMPREF9565_RS09195) or (HMPREF9565_RS09195 or HMPREF9565_RS09190) | -
Hydrolysis of L-methionyl-L-alanine | Water + L-methionyl-L-alanine <-> L-alanine + L-methionine | cytosol | 3.4.11.23 | (HMPREF9565_RS01420 or HMPREF9565_RS00355) or HMPREF9565_RS01565 or (HMPREF9565_RS09190 or HMPREF9565_RS09195) or (HMPREF9565_RS09195 or HMPREF9565_RS09190) | -
Hydrolysis of Glycyl-L-methionine | Glycyl-L-methionine + Water <-> Glycine + L-methionine | cytosol | 3.4.11.23 | (HMPREF9565_RS00355 or HMPREF9565_RS01420) or HMPREF9565_RS01565 or (HMPREF9565_RS09195 or HMPREF9565_RS09190) or (HMPREF9565_RS09195 or HMPREF9565_RS09190) | -
Hydrolysis of Glycyl-L-asparagine | Glycyl-L-asparagine + Water <-> L-asparagine + Glycine | cytosol | 3.4.11.23 | (HMPREF9565_RS00355 or HMPREF9565_RS01420) or HMPREF9565_RS01565 or (HMPREF9565_RS09190 or HMPREF9565_RS09195) or (HMPREF9565_RS09190 or HMPREF9565_RS09195) | -
Hydrolysis of Glycyl-L-aspartate | Glycyl-L-aspartate + Water <-> L-aspartate + Glycine | cytosol | 3.4.11.23 | (HMPREF9565_RS00355 or HMPREF9565_RS01420) or HMPREF9565_RS01565 or (HMPREF9565_RS09195 or HMPREF9565_RS09190) or (HMPREF9565_RS09195 or HMPREF9565_RS09190) | -
Hydrolysis of Glycyl-L-glutamine | Glycyl-L-glutamine + Water <-> L-glutamine + Glycine | cytosol | 3.4.11.23 | (HMPREF9565_RS01420 or HMPREF9565_RS00355) or HMPREF9565_RS01565 or (HMPREF9565_RS09190 or HMPREF9565_RS09195) or (HMPREF9565_RS09190 or HMPREF9565_RS09195) | -
Hydrolysis of Glycyl-L-glutamate | Glycyl-L-glutamate + Water <-> L-glutamate + Glycine | cytosol | 3.4.11.23 | (HMPREF9565_RS01420 or HMPREF9565_RS00355) or HMPREF9565_RS01565 or (HMPREF9565_RS09195 or HMPREF9565_RS09190) or (HMPREF9565_RS09195 or HMPREF9565_RS09190) | -
Hydrolysis of Glycylleucine | Glycylleucine + Water <-> Glycine + L-leucine | cytosol | 3.4.11.2 | (HMPREF9565_RS00355 or HMPREF9565_RS01420) or HMPREF9565_RS01565 or (HMPREF9565_RS09195 or HMPREF9565_RS09190) or (HMPREF9565_RS09190 or HMPREF9565_RS09195) | -
Hydrolysis of Glycylphenylalanine | Glycylphenylalanine + Water <-> Glycine + L-phenylalanine | cytosol | 3.4.11.2 | (HMPREF9565_RS01420 or HMPREF9565_RS00355) or HMPREF9565_RS01565 or (HMPREF9565_RS09195 or HMPREF9565_RS09190) or (HMPREF9565_RS09190 or HMPREF9565_RS09195) | -
Hydrolysis of Prolylglycine | Glycylproline + Water <-> Glycine + L-proline | cytosol | 3.4.13.18 | (HMPREF9565_RS00355 or HMPREF9565_RS01420) or HMPREF9565_RS01565 or (HMPREF9565_RS09195 or HMPREF9565_RS09190) or (HMPREF9565_RS09190 or HMPREF9565_RS09195) | -
Hydrolysis of Glycyl-L-tyrosine | Glycyl-L-tyrosine + Water <-> Glycine + L-tyrosine | cytosol | 3.4.11.23 | (HMPREF9565_RS01420 or HMPREF9565_RS00355) or HMPREF9565_RS01565 or (HMPREF9565_RS09190 or HMPREF9565_RS09195) or (HMPREF9565_RS09195 or HMPREF9565_RS09190) | -
Gly-Cys aminopeptidase | Gly-Cys + Water -> L-cysteine + Glycine | cytosol | - | (HMPREF9565_RS01420 or HMPREF9565_RS00355) or HMPREF9565_RS01565 or (HMPREF9565_RS09190 or HMPREF9565_RS09195) or (HMPREF9565_RS09190 or HMPREF9565_RS09195) | -

Subsystem: Peptide metabolism